# Glycolysis / Gluconeogenesis - Variovorax sp. PAMC28562
KEGG pathway vax00010
Organism: Variovorax sp. PAMC28562 (Prokaryotes > Bacteria > Betaproteobacteria > Variovorax)
Genes are placed on KEGG's reference pathway by orthology. The organism may not use every step.
Class: Metabolism > Carbohydrate metabolism

Glycolysis (Embden-Meyerhof pathway), glucose => pyruvate (module M00001, complete in this genome)
1) alpha-D-Glucose => alpha-D-Glucose 6-phosphate. ATP + alpha-D-Glucose <=> ADP + alpha-D-Glucose 6-phosphate (R01786, EC 2.7.1.2). Catalysed by glucokinase: H7F36_09370.
2) alpha-D-Glucose 6-phosphate <=> D-Fructose 6-phosphate (R13199, EC 5.3.1.9). Catalysed by glucose-6-phosphate isomerase: pgi (H7F36_09750).
3) D-Fructose 6-phosphate => D-Fructose 1,6-bisphosphate. ATP + D-Fructose 6-phosphate <=> ADP + D-Fructose 1,6-bisphosphate (R00756, EC 2.7.1.11). Catalysed by ATP-dependent phosphofructokinase / diphosphate-dependent phosphofructokinase: H7F36_03805.
4) D-Fructose 1,6-bisphosphate <=> Glycerone phosphate + D-Glyceraldehyde 3-phosphate (R01068, EC 4.1.2.13). Catalysed by fructose-bisphosphate aldolase, class I: H7F36_04590.
5) Glycerone phosphate <=> D-Glyceraldehyde 3-phosphate. D-Glyceraldehyde 3-phosphate <=> Glycerone phosphate (R01015, EC 5.3.1.1). Catalysed by triosephosphate isomerase (TIM): H7F36_13690.
6) D-Glyceraldehyde 3-phosphate <=> 3-Phospho-D-glyceroyl phosphate. D-Glyceraldehyde 3-phosphate + Orthophosphate + NAD+ <=> 3-Phospho-D-glyceroyl phosphate + NADH + H+ (R01061, EC 1.2.1.12). Catalysed by glyceraldehyde 3-phosphate dehydrogenase (phosphorylating): gap (H7F36_05325).
7) 3-Phospho-D-glyceroyl phosphate <=> 3-Phospho-D-glycerate. ATP + 3-Phospho-D-glycerate <=> ADP + 3-Phospho-D-glyceroyl phosphate (R01512, EC 2.7.2.3). Catalysed by phosphoglycerate kinase: H7F36_04605.
8) 3-Phospho-D-glycerate <=> 2-Phospho-D-glycerate. 2-Phospho-D-glycerate <=> 3-Phospho-D-glycerate (R01518, EC 5.4.2.11). Catalysed by 2,3-bisphosphoglycerate-dependent phosphoglycerate mutase: gpmA (H7F36_10565); 2,3-bisphosphoglycerate-dependent phosphoglycerate mutase: H7F36_01330, H7F36_09325.
9) 2-Phospho-D-glycerate <=> Phosphoenolpyruvate. 2-Phospho-D-glycerate <=> Phosphoenolpyruvate + H2O (R00658, EC 4.2.1.11). Catalysed by enolase 1/2/3: eno (H7F36_14005).
10) Phosphoenolpyruvate => Pyruvate. ATP + Pyruvate <=> ADP + Phosphoenolpyruvate (R00200, EC 2.7.1.40). Catalysed by pyruvate kinase: pyk (H7F36_04600).

Gluconeogenesis, oxaloacetate => fructose-6P (module M00003, complete in this genome)
1) Oxaloacetate => Phosphoenolpyruvate. GTP + Oxaloacetate <=> GDP + Phosphoenolpyruvate + CO2 (R00431, EC 4.1.1.32). Catalysed by phosphoenolpyruvate carboxykinase (GTP): H7F36_06155. Alternatively: ITP + Oxaloacetate <=> IDP + Phosphoenolpyruvate + CO2 (R00726, EC 4.1.1.32). Catalysed by phosphoenolpyruvate carboxykinase (GTP): H7F36_06155.
2) Phosphoenolpyruvate <=> 2-Phospho-D-glycerate. Reaction R00658 (eno), as in step 9 of module M00001.
3) 2-Phospho-D-glycerate <=> 3-Phospho-D-glycerate. Reaction R01518 (gpmA, H7F36_01330, H7F36_09325), as in step 8 of module M00001.
4) 3-Phospho-D-glycerate <=> 3-Phospho-D-glyceroyl phosphate. Reaction R01512 (H7F36_04605), as in step 7 of module M00001.
5) 3-Phospho-D-glyceroyl phosphate <=> D-Glyceraldehyde 3-phosphate. Reaction R01061 (gap), as in step 6 of module M00001.
6) D-Glyceraldehyde 3-phosphate <=> Glycerone phosphate. Reaction R01015 (H7F36_13690), as in step 5 of module M00001.
7) Glycerone phosphate + D-Glyceraldehyde 3-phosphate <=> D-Fructose 1,6-bisphosphate. Reaction R01068 (H7F36_04590), as in step 4 of module M00001.
8) D-Fructose 1,6-bisphosphate => D-Fructose 6-phosphate. D-Fructose 1,6-bisphosphate + H2O <=> D-Fructose 6-phosphate + Orthophosphate (R00762, EC 3.1.3.11). Catalysed by fructose-1,6-bisphosphatase I: H7F36_11560.

Pyruvate oxidation, pyruvate => acetyl-CoA (module M00307, complete in this genome)
1) Pyruvate + Thiamin diphosphate => 2-(alpha-Hydroxyethyl)thiamine diphosphate. Pyruvate + Thiamin diphosphate <=> 2-(alpha-Hydroxyethyl)thiamine diphosphate + CO2 (R00014, EC 1.2.4.1). Catalysed by pyruvate dehydrogenase E1 component: mdeB (H7F36_04755), aceE (H7F36_20340).
2) 2-(alpha-Hydroxyethyl)thiamine diphosphate + Enzyme N6-(lipoyl)lysine <=> [Dihydrolipoyllysine-residue acetyltransferase] S-acetyldihydrolipoyllysine + Thiamin diphosphate (R03270, EC 1.2.4.1). Catalysed by pyruvate dehydrogenase E1 component: mdeB, aceE.
3) [Dihydrolipoyllysine-residue acetyltransferase] S-acetyldihydrolipoyllysine <=> Acetyl-CoA + Enzyme N6-(dihydrolipoyl)lysine. Acetyl-CoA + Enzyme N6-(dihydrolipoyl)lysine <=> CoA + [Dihydrolipoyllysine-residue acetyltransferase] S-acetyldihydrolipoyllysine (R02569, EC 2.3.1.12). Catalysed by pyruvate dehydrogenase E2 component (dihydrolipoyllysine-residue acetyltransferase): aceF (H7F36_20335).
Alternative to steps 1-3: Pyruvate => Acetyl-CoA. Pyruvate + CoA + NAD+ <=> Acetyl-CoA + CO2 + NADH + H+ (R00209, EC 1.2.1.104). Catalysed by pyruvate dehydrogenase E1 component: mdeB, aceE; dihydrolipoyl dehydrogenase: lpdA (H7F36_20265), lpdA (H7F36_20325); pyruvate dehydrogenase E2 component (dihydrolipoyllysine-residue acetyltransferase): aceF.
4) Enzyme N6-(dihydrolipoyl)lysine <=> Enzyme N6-(lipoyl)lysine. Enzyme N6-(dihydrolipoyl)lysine + NAD+ <=> Enzyme N6-(lipoyl)lysine + NADH + H+ (R07618, EC 1.8.1.4). Catalysed by dihydrolipoyl dehydrogenase: lpdA.

Further reactions
alpha-D-Glucose <=> beta-D-Glucose (R01602, EC 5.1.3.3). Catalysed by aldose 1-epimerase: H7F36_07560.
beta-D-Glucose => beta-D-Glucose 6-phosphate. ATP + beta-D-Glucose <=> ADP + beta-D-Glucose 6-phosphate (R01600, EC 2.7.1.2). Catalysed by glucokinase: H7F36_09370.
alpha-D-Glucose 6-phosphate <=> beta-D-Glucose 6-phosphate (R02739, EC 5.1.3.15, 5.3.1.9). Catalysed by glucose-6-phosphate 1-epimerase: H7F36_10125; glucose-6-phosphate isomerase: pgi.
alpha-D-Glucose 6-phosphate <=> beta-D-Fructose 6-phosphate (R02740, EC 5.3.1.9). Catalysed by glucose-6-phosphate isomerase: pgi.
D-Fructose 6-phosphate <=> D-Fructose 1,6-bisphosphate. Diphosphate + D-Fructose 6-phosphate <=> Orthophosphate + D-Fructose 1,6-bisphosphate (R00764, EC 2.7.1.90). Catalysed by ATP-dependent phosphofructokinase / diphosphate-dependent phosphofructokinase: H7F36_03805.
Pyruvate <=> Phosphoenolpyruvate. ATP + Pyruvate + H2O <=> AMP + Phosphoenolpyruvate + Orthophosphate (R00199, EC 2.7.9.2). Catalysed by pyruvate, water dikinase: ppsA (H7F36_21020).
Acetate => Acetyl-CoA. ATP + Acetate + CoA <=> AMP + Diphosphate + Acetyl-CoA (R00235, EC 6.2.1.1). Catalysed by acetyl-CoA synthetase: acs (H7F36_19105).
Acetaldehyde <=> Acetate. Acetaldehyde + NAD+ + H2O <=> Acetate + NADH + H+ (R00710, EC 1.2.1.3). Catalysed by aldehyde dehydrogenase (NAD+): H7F36_15760, H7F36_20645.
Ethanol <=> Acetaldehyde. Ethanol + NADP+ <=> Acetaldehyde + NADPH + H+ (R00746, EC 1.1.1.2). Catalysed by alcohol dehydrogenase (NADP+): H7F36_11965.
Ethanol <=> Acetaldehyde. Ethanol + NAD+ <=> Acetaldehyde + NADH + H+ (R00754, EC 1.1.1.1). Catalysed by S-(hydroxymethyl)glutathione dehydrogenase / alcohol dehydrogenase: H7F36_12470; alcohol dehydrogenase, propanol-preferring: adhP (H7F36_19270).
D-Glucose 1-phosphate <=> alpha-D-Glucose 6-phosphate (R00959, EC 5.4.2.2). Catalysed by phosphoglucomutase: H7F36_16520.

Modules complete in this genome
Glycolysis, core module involving three-carbon compounds (M00002)
Gluconeogenesis, oxaloacetate => fructose-6P (M00003)
Glycolysis (Embden-Meyerhof pathway), glucose => pyruvate (M00001)
Pyruvate oxidation, pyruvate => acetyl-CoA (M00307)
